CA2 (SystemsBioinformatics/pub-data): Cell Envelope Biosynthesis
Organism: Lactiplantibacillus plantarum WCFS1
115 reactions and 39 genes.
The model file names no subsystems; reactions are grouped by the subsystem or pathway that their identifiers have in BiGG, VMH, KEGG or MetaCyc, so a group may be only a fragment of its pathway.

reaction | equation | compartment | EC | gene rule | PMID
R_3OAR40: 3-oxoacyl-[acyl-carrier-protein] reductase (n-C4:0) | H+ + Nicotinamide adenine dinucleotide phosphate - reduced + Acetoacetyl-ACP ⇌ Nicotinamide adenine dinucleotide phosphate + (3R)-3-Hydroxyacyl-[acyl-carrier protein] | cytosol | 1.1.1.100 | lp_1674 or lp_2764 or lp_3500 or lp_3657 | -
R_3HAD40: 3-hydroxyacyl-[acyl-carrier-protein] dehydratase (n-C4:0) | (3R)-3-Hydroxyacyl-[acyl-carrier protein] → H2O + But-2-enoyl-[acyl-carrier protein] | cytosol | 4.2.1.58 | lp_1670 | -
R_EAR40x: Enoyl-[acyl-carrier-protein] reductase (NADH) (n-C4:0) | H+ + Nicotinamide adenine dinucleotide - reduced + But-2-enoyl-[acyl-carrier protein] → Nicotinamide adenine dinucleotide + Butyryl-ACP (n-C4:0ACP) | cytosol | 2.3.1.- | lp_0912 or lp_1681 | -
R_3OAS60: 3-oxoacyl-[acyl-carrier-protein] synthase (n-C6:0) | H+ + Malonyl-[acyl-carrier protein] + Butyryl-ACP (n-C4:0ACP) → CO2 + Acyl carrier protein + 3-Oxohexanoyl-[acyl-carrier protein] | cytosol | 2.3.1.86 | lp_0588 or lp_1671 or lp_1675 | -
R_3OAR60: 3-oxoacyl-[acyl-carrier-protein] reductase (n-C6:0) | H+ + Nicotinamide adenine dinucleotide phosphate - reduced + 3-Oxohexanoyl-[acyl-carrier protein] ⇌ Nicotinamide adenine dinucleotide phosphate + (R)-3-Hydroxyhexanoyl-[acyl-carrier protein] | cytosol | 2.3.1.86 | lp_1674 or lp_2764 or lp_3500 or lp_3657 | -
R_3HAD60: 3-hydroxyacyl-[acyl-carrier-protein] dehydratase (n-C6:0) | (R)-3-Hydroxyhexanoyl-[acyl-carrier protein] → H2O + Trans-Hex-2-enoyl-[acyl-carrier protein] | cytosol | 4.2.1.59 | lp_1670 | -
R_EAR60x: Enoyl-[acyl-carrier-protein] reductase (NADH) (n-C6:0) | H+ + Nicotinamide adenine dinucleotide - reduced + Trans-Hex-2-enoyl-[acyl-carrier protein] → Nicotinamide adenine dinucleotide + Hexanoyl-ACP (n-C6:0ACP) | cytosol | 2.3.1.- | lp_0912 or lp_1681 | -
R_3OAS80: 3-oxoacyl-[acyl-carrier-protein] synthase (n-C8:0) | H+ + Malonyl-[acyl-carrier protein] + Hexanoyl-ACP (n-C6:0ACP) → CO2 + Acyl carrier protein + 3-Oxooctanoyl-[acyl-carrier protein] | cytosol | 2.3.1.86 | lp_0588 or lp_1671 or lp_1675 | -
R_3OAR80: 3-oxoacyl-[acyl-carrier-protein] reductase (n-C8:0) | H+ + Nicotinamide adenine dinucleotide phosphate - reduced + 3-Oxooctanoyl-[acyl-carrier protein] ⇌ Nicotinamide adenine dinucleotide phosphate + (R)-3-Hydroxyoctanoyl-[acyl-carrier protein] | cytosol | 2.3.1.86 | lp_1674 or lp_2764 or lp_3500 or lp_3657 | -
R_3HAD80: 3-hydroxyacyl-[acyl-carrier-protein] dehydratase (n-C8:0) | (R)-3-Hydroxyoctanoyl-[acyl-carrier protein] → H2O + Trans-Oct-2-enoyl-[acyl-carrier protein] | cytosol | 4.2.1.59 | lp_1670 | -
R_EAR80x: Enoyl-[acyl-carrier-protein] reductase (NADH) (n-C8:0) | H+ + Nicotinamide adenine dinucleotide - reduced + Trans-Oct-2-enoyl-[acyl-carrier protein] → Nicotinamide adenine dinucleotide + Octanoyl-ACP (n-C8:0ACP) | cytosol | 2.3.1.- | lp_0912 or lp_1681 | -
R_3OAS100: 3-oxoacyl-[acyl-carrier-protein] synthase (n-C10:0) | H+ + Malonyl-[acyl-carrier protein] + Octanoyl-ACP (n-C8:0ACP) → CO2 + Acyl carrier protein + 3-Oxodecanoyl-[acyl-carrier protein] | cytosol | 2.3.1.86 | lp_0588 or lp_1671 or lp_1675 | -
R_3OAR100: 3-oxoacyl-[acyl-carrier-protein] reductase (n-C10:0) | H+ + Nicotinamide adenine dinucleotide phosphate - reduced + 3-Oxodecanoyl-[acyl-carrier protein] ⇌ Nicotinamide adenine dinucleotide phosphate + (R)-3-Hydroxydecanoyl-[acyl-carrier protein] | cytosol | 2.3.1.86 | lp_1674 or lp_2764 or lp_3500 or lp_3657 | -
R_3HAD100: 3-hydroxyacyl-[acyl-carrier-protein] dehydratase (n-C10:0) | (R)-3-Hydroxydecanoyl-[acyl-carrier protein] → H2O + Trans-Dec-2-enoyl-[acyl-carrier protein] | cytosol | 4.2.1.59 | lp_1670 | -
R_EAR100x: Enoyl-[acyl-carrier-protein] reductase (NADH) (n-C10:0) | H+ + Nicotinamide adenine dinucleotide - reduced + Trans-Dec-2-enoyl-[acyl-carrier protein] → Nicotinamide adenine dinucleotide + Decanoyl-ACP (n-C10:0ACP) | cytosol | 2.3.1.- | lp_0912 or lp_1681 | -
R_3OAS120: 3-oxoacyl-[acyl-carrier-protein] synthase (n-C12:0) | H+ + Malonyl-[acyl-carrier protein] + Decanoyl-ACP (n-C10:0ACP) → CO2 + Acyl carrier protein + 3-Oxododecanoyl-[acyl-carrier protein] | cytosol | 2.3.1.86 | lp_0588 or lp_1671 or lp_1675 | -
R_3OAR120: 3-oxoacyl-[acyl-carrier-protein] reductase (n-C12:0) | H+ + Nicotinamide adenine dinucleotide phosphate - reduced + 3-Oxododecanoyl-[acyl-carrier protein] ⇌ Nicotinamide adenine dinucleotide phosphate + (R)-3-Hydroxydodecanoyl-[acyl-carrier protein] | cytosol | 2.3.1.86 | lp_1674 or lp_2764 or lp_3500 or lp_3657 | -
R_3HAD120: 3-hydroxyacyl-[acyl-carrier-protein] dehydratase (n-C12:0) | (R)-3-Hydroxydodecanoyl-[acyl-carrier protein] → H2O + Trans-Dodec-2-enoyl-[acyl-carrier protein] | cytosol | 4.2.1.59 | lp_1670 | -
R_EAR120x: Enoyl-[acyl-carrier-protein] reductase (NADH) (n-C12:0) | H+ + Nicotinamide adenine dinucleotide - reduced + Trans-Dodec-2-enoyl-[acyl-carrier protein] → Nicotinamide adenine dinucleotide + Dodecanoyl-ACP (n-C12:0ACP) | cytosol | 2.3.1.- | lp_0912 or lp_1681 | -
R_3OAS140: 3-oxoacyl-[acyl-carrier-protein] synthase (n-C14:0) | H+ + Malonyl-[acyl-carrier protein] + Dodecanoyl-ACP (n-C12:0ACP) → CO2 + Acyl carrier protein + 3-Oxotetradecanoyl-[acyl-carrier protein] | cytosol | 2.3.1.86 | lp_0588 or lp_1671 or lp_1675 | -
R_3OAR140: 3-oxoacyl-[acyl-carrier-protein] reductase (n-C14:0) | H+ + Nicotinamide adenine dinucleotide phosphate - reduced + 3-Oxotetradecanoyl-[acyl-carrier protein] ⇌ Nicotinamide adenine dinucleotide phosphate + (R)-3-Hydroxytetradecanoyl-[acyl-carrier protein] | cytosol | 2.3.1.86 | lp_1674 or lp_2764 or lp_3500 or lp_3657 | -
R_3HAD140: 3-hydroxyacyl-[acyl-carrier-protein] dehydratase (n-C14:0) | (R)-3-Hydroxytetradecanoyl-[acyl-carrier protein] → H2O + Trans-Tetradec-2-enoyl-[acyl-carrier protein] | cytosol | 4.2.1.59 | lp_1670 | -
R_EAR140x: Enoyl-[acyl-carrier-protein] reductase (NADH) (n-C14:0) | H+ + Nicotinamide adenine dinucleotide - reduced + Trans-Tetradec-2-enoyl-[acyl-carrier protein] → Nicotinamide adenine dinucleotide + Myristoyl-ACP (n-C14:0ACP) | cytosol | 2.3.1.- | lp_0912 or lp_1681 | -
R_3OAS160: 3-oxoacyl-[acyl-carrier-protein] synthase (n-C16:0) | H+ + Malonyl-[acyl-carrier protein] + Myristoyl-ACP (n-C14:0ACP) → CO2 + Acyl carrier protein + 3-Oxohexadecanoyl-[acyl-carrier protein] | cytosol | 2.3.1.86 | lp_0588 or lp_1671 or lp_1675 | -
R_3OAR160: 3-oxoacyl-[acyl-carrier-protein] reductase (n-C16:0) | H+ + Nicotinamide adenine dinucleotide phosphate - reduced + 3-Oxohexadecanoyl-[acyl-carrier protein] ⇌ Nicotinamide adenine dinucleotide phosphate + R-3-hydroxypalmitoyl-[acyl-carrier protein] | cytosol | 2.3.1.86 | lp_1674 or lp_2764 or lp_3500 or lp_3657 | -
R_3HAD160: 3-hydroxyacyl-[acyl-carrier-protein] dehydratase (n-C16:0) | R-3-hydroxypalmitoyl-[acyl-carrier protein] → H2O + Trans-Hexadec-2-enoyl-[acyl-carrier protein] | cytosol | 4.2.1.59 | lp_1670 | -
R_EAR160x: Enoyl-[acyl-carrier-protein] reductase (NADH) (n-C16:0) | H+ + Nicotinamide adenine dinucleotide - reduced + Trans-Hexadec-2-enoyl-[acyl-carrier protein] → Nicotinamide adenine dinucleotide + Palmitoyl-ACP (n-C16:0ACP) | cytosol | 1.3.1.9 | lp_0912 or lp_1681 | -
R_3OAS180: 3-oxoacyl-[acyl-carrier-protein] synthase (n-C18:0) | H+ + Malonyl-[acyl-carrier protein] + Palmitoyl-ACP (n-C16:0ACP) → CO2 + Acyl carrier protein + 3-Oxooctadecanoyl-[acyl-carrier protein] | cytosol | 2.3.1.41 | lp_0588 or lp_1671 or lp_1675 | -
R_3OAR180: 3-oxoacyl-[acyl-carrier-protein] reductase (n-C18:0) | H+ + Nicotinamide adenine dinucleotide phosphate - reduced + 3-Oxooctadecanoyl-[acyl-carrier protein] ⇌ Nicotinamide adenine dinucleotide phosphate + (R)-3-Hydroxyoctadecanoyl-[acyl-carrier protein] | cytosol | 1.1.1.100 | lp_1674 or lp_2764 or lp_3500 or lp_3657 | -
R_3HAD180: 3-hydroxyacyl-[acyl-carrier-protein] dehydratase (n-C18:0) | (R)-3-Hydroxyoctadecanoyl-[acyl-carrier protein] → H2O + Trans-octadec-2-enoyl-[acyl-carrier protein] | cytosol | 4.2.1.61 | lp_1670 | -
R_EAR180x: Enoyl-[acyl-carrier-protein] reductase (NADH) (n-C18:0) | H+ + Nicotinamide adenine dinucleotide - reduced + Trans-octadec-2-enoyl-[acyl-carrier protein] → Nicotinamide adenine dinucleotide + Octadecanoyl-ACP (n-C18:0ACP) | cytosol | 1.3.1.9 | lp_0912 or lp_1681 | -
R_EAR180y: Enoyl-[acyl-carrier-protein] reductase (NADPH) (n-C18:0) | H+ + Nicotinamide adenine dinucleotide phosphate - reduced + Trans-octadec-2-enoyl-[acyl-carrier protein] → Nicotinamide adenine dinucleotide phosphate + Octadecanoyl-ACP (n-C18:0ACP) | cytosol | 1.3.1.10 | lp_1681 | -
R_AACPS1: Acyl-[acyl-carrier-protein] synthetase (n-C14:0) | ATP + Tetradecanoate (n-C14:0) + Acyl carrier protein → AMP + Diphosphate + Myristoyl-ACP (n-C14:0ACP) | cytosol | 6.2.1.20 | lp_1629 | -
R_AACPS2: Acyl-[acyl-carrier-protein] synthetase  (n-C14:1) | ATP + Tetradecenoate (n-C14:1) + Acyl carrier protein → AMP + Diphosphate + Cis-tetradec-7-enoyl-[acyl-carrier protein] (n-C14:1) | cytosol | 6.2.1.20 | lp_1629 | -
R_3OAS161: 3-oxoacyl-[acyl-carrier-protein] synthase (n-C16:1) | H+ + Malonyl-[acyl-carrier protein] + Cis-tetradec-7-enoyl-[acyl-carrier protein] (n-C14:1) → CO2 + Acyl carrier protein + 3-oxo-cis-palm-9-eoyl-[acyl-carrier protein] | cytosol | 2.3.1.41 | lp_0588 or lp_1671 or lp_1675 | -
R_3OAR161: 3-oxoacyl-[acyl-carrier-protein] reductase (n-C16:1) | H+ + Nicotinamide adenine dinucleotide phosphate - reduced + 3-oxo-cis-palm-9-eoyl-[acyl-carrier protein] → Nicotinamide adenine dinucleotide phosphate + (R)-3-hydroxy-cis-palm-9-eoyl-[acyl-carrier protein] | cytosol | 1.1.1.100 | lp_1674 or lp_2764 or lp_3500 or lp_3657 | -
R_3HAD161: 3-hydroxyacyl-[acyl-carrier-protein] dehydratase (n-C16:1) | (R)-3-hydroxy-cis-palm-9-eoyl-[acyl-carrier protein] → H2O + Trans-3-cis-9-palmitoleoyl-[acyl-carrier protein] | cytosol | 4.2.1.61 | lp_1670 | -
R_EAR161x: Enoyl-[acyl-carrier-protein] reductase (NADH) (n-C16:1) | H+ + Nicotinamide adenine dinucleotide - reduced + Trans-3-cis-9-palmitoleoyl-[acyl-carrier protein] → Nicotinamide adenine dinucleotide + Cis-hexadec-9-enoyl-[acyl-carrier protein] (n-C16:1) | cytosol | 1.3.1.9 | lp_0912 or lp_1681 | -
R_3OAS181: 3-oxoacyl-[acyl-carrier-protein] synthase (n-C18:1) | H+ + Malonyl-[acyl-carrier protein] + Cis-hexadec-9-enoyl-[acyl-carrier protein] (n-C16:1) → CO2 + Acyl carrier protein + 3-oxo-cis-vacc-11-enoyl-[acyl-carrier protein] | cytosol | 2.3.1.179 | lp_0588 or lp_1671 or lp_1675 | -
R_3OAR181: 3-oxoacyl-[acyl-carrier-protein] reductase (n-C18:1) | H+ + Nicotinamide adenine dinucleotide phosphate - reduced + 3-oxo-cis-vacc-11-enoyl-[acyl-carrier protein] → Nicotinamide adenine dinucleotide phosphate + (R)-3-hydroxy-cis-vacc-11-enoyl-[acyl-carrier protein] | cytosol | 1.1.1.100 | lp_1674 or lp_2764 or lp_3500 or lp_3657 | -
R_3HAD181: 3-hydroxyacyl-[acyl-carrier-protein] dehydratase (n-C18:1) | (R)-3-hydroxy-cis-vacc-11-enoyl-[acyl-carrier protein] → H2O + Trans-3-cis-11-vacceoyl-[acyl-carrier protein] | cytosol | 4.2.1.61 | lp_1670 | -
R_EAR181x: Enoyl-[acyl-carrier-protein] reductase (NADH) (n-C18:1) | H+ + Nicotinamide adenine dinucleotide - reduced + Trans-3-cis-11-vacceoyl-[acyl-carrier protein] → Nicotinamide adenine dinucleotide + Cis-octadec-11-enoyl-[acyl-carrier protein] (n-C18:1) | cytosol | 1.3.1.9 | lp_0912 or lp_1681 | -
R_EAR181y: Enoyl-[acyl-carrier-protein] reductase (NADPH) (n-C18:1) | H+ + Nicotinamide adenine dinucleotide phosphate - reduced + Trans-3-cis-11-vacceoyl-[acyl-carrier protein] → Nicotinamide adenine dinucleotide phosphate + Cis-octadec-11-enoyl-[acyl-carrier protein] (n-C18:1) | cytosol | 1.3.1.10 | lp_1681 | -
R_AACPS3: Acyl-[acyl-carrier-protein] synthetase  (n-C16:0) | ATP + Hexadecanoate (n-C16:0) + Acyl carrier protein → AMP + Diphosphate + Palmitoyl-ACP (n-C16:0ACP) | cytosol | 6.2.1.20 | lp_1629 | -
R_AACPS4: Acyl-[acyl-carrier-protein] synthetase  (n-C16:1) | ATP + Hexadecenoate (n-C16:1) + Acyl carrier protein → AMP + Diphosphate + Cis-hexadec-9-enoyl-[acyl-carrier protein] (n-C16:1) | cytosol | - | lp_1629 | -
R_AACPS5: Acyl-[acyl-carrier-protein] synthetase  (n-C18:1) | ATP + Octadecenoate (n-C18:1) + Acyl carrier protein → AMP + Diphosphate + Cis-octadec-11-enoyl-[acyl-carrier protein] (n-C18:1) | cytosol | - | lp_1629 | -
R_AACPS6: Acyl-[acyl-carrier-protein] synthetase  (n-C18:0) | ATP + Octadecanoate (n-C18:0) + Acyl carrier protein → AMP + Diphosphate + Octadecanoyl-ACP (n-C18:0ACP) | cytosol | 6.2.1.20 | lp_1629 | -
R_AACPS7: Acyl-[acyl-carrier-protein] synthetase  (n-C12:0) | ATP + Dodecanoate (n-C12:0) + Acyl carrier protein → AMP + Diphosphate + Dodecanoyl-ACP (n-C12:0ACP) | cytosol | 6.2.1. | lp_1629 | -
R_AACPS8: Acyl-[acyl-carrier-protein] synthetase  (n-C10:0) | ATP + Acyl carrier protein + Decanoate (n-C10:0) → AMP + Diphosphate + Decanoyl-ACP (n-C10:0ACP) | cytosol | 6.2.1.20 | lp_1629 | -
R_FA100ACPHi: Fatty-acyl-ACP hydrolase | H2O + Decanoyl-ACP (n-C10:0ACP) → H+ + Acyl carrier protein + Decanoate (n-C10:0) | cytosol | 3.1.2.21 | - | -
R_AACPS9: Acyl-[acyl-carrier-protein] synthetase  (n-C8:0) | ATP + Acyl carrier protein + Octanoate (n-C8:0) → AMP + Diphosphate + Octanoyl-ACP (n-C8:0ACP) | cytosol | 6.2.1. | lp_1629 | -
R_FA80ACPHi: Fatty-acyl-ACP hydrolase | H2O + Octanoyl-ACP (n-C8:0ACP) → H+ + Acyl carrier protein + Octanoate (n-C8:0) | cytosol | 3.1.2.21 | - | -
R_EAR161y: Enoyl-[acyl-carrier-protein] reductase (NADPH) (n-C16:1) | H+ + Nicotinamide adenine dinucleotide phosphate - reduced + Trans-3-cis-9-palmitoleoyl-[acyl-carrier protein] → Nicotinamide adenine dinucleotide phosphate + Cis-hexadec-9-enoyl-[acyl-carrier protein] (n-C16:1) | cytosol | 1.3.1.10 | lp_1681 | -
R_EAR160y: Enoyl-[acyl-carrier-protein] reductase (NADPH) (n-C16:0) | H+ + Nicotinamide adenine dinucleotide phosphate - reduced + Trans-Hexadec-2-enoyl-[acyl-carrier protein] → Nicotinamide adenine dinucleotide phosphate + Palmitoyl-ACP (n-C16:0ACP) | cytosol | 1.3.1.10 | lp_1681 | -
R_EAR140y: Enoyl-[acyl-carrier-protein] reductase (NADPH) (n-C14:0) | H+ + Nicotinamide adenine dinucleotide phosphate - reduced + Trans-Tetradec-2-enoyl-[acyl-carrier protein] → Nicotinamide adenine dinucleotide phosphate + Myristoyl-ACP (n-C14:0ACP) | cytosol | 2.3.1.86 | lp_1681 | -
R_EAR120y: Enoyl-[acyl-carrier-protein] reductase (NADPH) (n-C12:0) | H+ + Nicotinamide adenine dinucleotide phosphate - reduced + Trans-Dodec-2-enoyl-[acyl-carrier protein] → Nicotinamide adenine dinucleotide phosphate + Dodecanoyl-ACP (n-C12:0ACP) | cytosol | 2.3.1.86 | lp_1681 | -
R_EAR100y: Enoyl-[acyl-carrier-protein] reductase (NADPH) (n-C10:0) | H+ + Nicotinamide adenine dinucleotide phosphate - reduced + Trans-Dec-2-enoyl-[acyl-carrier protein] → Nicotinamide adenine dinucleotide phosphate + Decanoyl-ACP (n-C10:0ACP) | cytosol | 2.3.1.86 | lp_1681 | -
R_T2DECAI: Trans-2-decenoyl-ACP isomerase | Trans-Dec-2-enoyl-[acyl-carrier protein] ⇌ Cis-dec-3-enoyl-[acyl-carrier protein] (n-C10:1) | cytosol | - | - | -
R_3OAS121: 3-oxoacyl-[acyl-carrier-protein] synthase (n-C12:1) | H+ + Malonyl-[acyl-carrier protein] + Cis-dec-3-enoyl-[acyl-carrier protein] (n-C10:1) → CO2 + Acyl carrier protein + 3-oxo-cis-dodec-5-enoyl-[acyl-carrier protein] | cytosol | 2.3.1.41 | lp_0588 or lp_1671 or lp_1675 | -
R_3OAR121: 3-oxoacyl-[acyl-carrier-protein] reductase (n-C12:1) | H+ + Nicotinamide adenine dinucleotide phosphate - reduced + 3-oxo-cis-dodec-5-enoyl-[acyl-carrier protein] → Nicotinamide adenine dinucleotide phosphate + (R)-3-hydroxy-cis-dodec-5-enoyl-[acyl-carrier protein] | cytosol | 1.1.1.100 | lp_1674 or lp_2764 or lp_3500 or lp_3657 | -
R_3HAD121: 3-hydroxyacyl-[acyl-carrier-protein] dehydratase (n-C12:1) | (R)-3-hydroxy-cis-dodec-5-enoyl-[acyl-carrier protein] → H2O + Trans-3-cis-5-dodecenoyl-[acyl-carrier protein] | cytosol | 4.2.1.61 | lp_1670 | -
R_EAR121x: Enoyl-[acyl-carrier-protein] reductase (NADH) (n-C12:1) | H+ + Nicotinamide adenine dinucleotide - reduced + Trans-3-cis-5-dodecenoyl-[acyl-carrier protein] → Nicotinamide adenine dinucleotide + Cis-dodec-5-enoyl-[acyl-carrier protein] (n-C12:1) | cytosol | 1.3.1.9 | lp_0912 or lp_1681 | -
R_3OAS141: 3-oxoacyl-[acyl-carrier-protein] synthase (n-C14:1) | H+ + Malonyl-[acyl-carrier protein] + Cis-dodec-5-enoyl-[acyl-carrier protein] (n-C12:1) → CO2 + Acyl carrier protein + 3-oxo-cis-myristol-7-eoyl-[acyl-carrier protein] | cytosol | 2.3.1.41 | lp_0588 or lp_1671 or lp_1675 | -
R_3OAR141: 3-oxoacyl-[acyl-carrier-protein] reductase (n-C14:1) | H+ + Nicotinamide adenine dinucleotide phosphate - reduced + 3-oxo-cis-myristol-7-eoyl-[acyl-carrier protein] → Nicotinamide adenine dinucleotide phosphate + (R)-3-hydroxy-cis-myristol-7-eoyl-[acyl-carrier protein] | cytosol | 1.1.1.100 | lp_1674 or lp_2764 or lp_3500 or lp_3657 | -
R_3HAD141: 3-hydroxyacyl-[acyl-carrier-protein] dehydratase (n-C14:1) | (R)-3-hydroxy-cis-myristol-7-eoyl-[acyl-carrier protein] → H2O + Trans-3-cis-7-myristoleoyl-[acyl-carrier protein] | cytosol | 4.2.1.61 | lp_1670 | -
R_EAR141x: Enoyl-[acyl-carrier-protein] reductase (NADH) (n-C14:1) | H+ + Nicotinamide adenine dinucleotide - reduced + Trans-3-cis-7-myristoleoyl-[acyl-carrier protein] → Nicotinamide adenine dinucleotide + Cis-tetradec-7-enoyl-[acyl-carrier protein] (n-C14:1) | cytosol | 1.3.1.9 | lp_0912 or lp_1681 | -
R_EAR141y: Enoyl-[acyl-carrier-protein] reductase (NADPH) (n-C14:1) | H+ + Nicotinamide adenine dinucleotide phosphate - reduced + Trans-3-cis-7-myristoleoyl-[acyl-carrier protein] → Nicotinamide adenine dinucleotide phosphate + Cis-tetradec-7-enoyl-[acyl-carrier protein] (n-C14:1) | cytosol | 1.3.1.10 | lp_1681 | -
R_EAR121y: Enoyl-[acyl-carrier-protein] reductase (NADPH) (n-C12:1) | H+ + Nicotinamide adenine dinucleotide phosphate - reduced + Trans-3-cis-5-dodecenoyl-[acyl-carrier protein] → Nicotinamide adenine dinucleotide phosphate + Cis-dodec-5-enoyl-[acyl-carrier protein] (n-C12:1) | cytosol | 1.3.1.10 | lp_1681 | -
R_EAR80y: Enoyl-[acyl-carrier-protein] reductase (NADPH) (n-C8:0) | H+ + Nicotinamide adenine dinucleotide phosphate - reduced + Trans-Oct-2-enoyl-[acyl-carrier protein] → Nicotinamide adenine dinucleotide phosphate + Octanoyl-ACP (n-C8:0ACP) | cytosol | 2.3.1.86 | lp_1681 | -
R_EAR60y: Enoyl-[acyl-carrier-protein] reductase (NADPH) (n-C6:0) | H+ + Nicotinamide adenine dinucleotide phosphate - reduced + Trans-Hex-2-enoyl-[acyl-carrier protein] → Nicotinamide adenine dinucleotide phosphate + Hexanoyl-ACP (n-C6:0ACP) | cytosol | 2.3.1.86 | lp_1681 | -
R_EAR40y: Enoyl-[acyl-carrier-protein] reductase (NADPH) (n-C4:0) | H+ + Nicotinamide adenine dinucleotide phosphate - reduced + But-2-enoyl-[acyl-carrier protein] → Nicotinamide adenine dinucleotide phosphate + Butyryl-ACP (n-C4:0ACP) | cytosol | 2.3.1.86 | lp_1681 | -
R_ALAALAr: D-alanine-D-alanine ligase (reversible) | ATP + 2 D-Alanine ⇌ ADP + Phosphate + H+ + D-Alanyl-D-alanine | cytosol | 6.3.2.4 | lp_2345 | -
R_UGMDDS: UDP-N-acetylmuramoyl-L-alanyl-D-glutamyl-meso-2,6-diaminopimeloyl-D-alanyl-D-alanine synthetase | ATP + D-Alanyl-D-alanine + UDP-N-acetylmuramoyl-L-alanyl-D-gamma-glutamyl-meso-2,6-diaminopimelate → ADP + Phosphate + H+ + UDP-N-acetylmuramoyl-L-alanyl-D-glutamyl-meso-2,6-diaminopimeloyl-D-alanyl-D-alanine | cytosol | 6.3.2.10 | lp_0518 | -
R_PAPPT3: Phospho-N-acetylmuramoyl-pentapeptide-transferase (meso-2,6-diaminopimelate) | Undecaprenyl phosphate + UDP-N-acetylmuramoyl-L-alanyl-D-glutamyl-meso-2,6-diaminopimeloyl-D-alanyl-D-alanine → UMP + Undecaprenyl-diphospho-N-acetylmuramoyl-L-alanyl-D-glutamyl-meso-2,6-diaminopimeloyl-D-alanyl-D-alanine | cytosol | 2.7.8.13 | lp_2199 | -
R_UAGPT3: UDP-N-acetylglucosamine-N-acetylmuramyl-(pentapeptide)pyrophosphoryl-undecaprenol N-acetylglucosamine transferase | UDP-N-acetyl-D-glucosamine + Undecaprenyl-diphospho-N-acetylmuramoyl-L-alanyl-D-glutamyl-meso-2,6-diaminopimeloyl-D-alanyl-D-alanine → H+ + UDP + Undecaprenyl-diphospho-N-acetylmuramoyl-(N-acetylglucosamine)-L-ala-D-glu-meso-2,6-diaminopimeloyl-D-ala-D-ala | cytosol | 2.4.1.227 | lp_2196 | -
R_UAAGMDt: PBP substrate translocator | Undecaprenyl-diphospho-N-acetylmuramoyl-(N-acetylglucosamine)-L-ala-D-glu-meso-2,6-diaminopimeloyl-D-ala-D-ala [cytosol] ⇌ Undecaprenyl-diphospho-N-acetylmuramoyl-(N-acetylglucosamine)-L-ala-D-glu-meso-2,6-diaminopimeloyl-D-ala-D-ala [extracellular space] | several | - | - | -
R_MPTG2ex: Murein polymerizing transglycosylase 2 (three linked units) | Two linked disacharide pentapeptide murein units (uncrosslinked, middle of chain) + Undecaprenyl-diphospho-N-acetylmuramoyl-(N-acetylglucosamine)-L-ala-D-glu-meso-2,6-diaminopimeloyl-D-ala-D-ala → H+ + Three linked disacharide pentapeptide murein units (uncrosslinked, middle of chain) + Undecaprenyl diphosphate | extracellular space | - | lp_1413 | -
R_MCTP2Aex: Murein crosslinking transpeptidase 1A:(A2pm->D-ala) (periplasm) | Three linked disacharide pentapeptide murein units (uncrosslinked, middle of chain) → 2 D-Alanine + Three disacharide linked murein units (pentapeptide crosslinked tetrapeptide (A2pm->D-ala) tetrapeptide corsslinked tetrapeptide (A2pm->D-ala)) (middle of chain) | extracellular space | - | lp_1413 | -
R_MDDCP2ex: Murein D,D-carboxypeptidase (murein5px4px4p) (periplasm) | H2O + Three disacharide linked murein units (pentapeptide crosslinked tetrapeptide (A2pm->D-ala) tetrapeptide corsslinked tetrapeptide (A2pm->D-ala)) (middle of chain) → D-Alanine + Three disacharide linked murein units (tetrapeptide crosslinked tetrapeptide (A2pm->D-ala) & tetrapeptide corsslinked tetrapeptide (A2pm->D-ala)) (middle of chain) | extracellular space | 3.4.16.4 | lp_1278 | -
R_MPTGex: Murein polymerizing transglycosylase | 2 Undecaprenyl-diphospho-N-acetylmuramoyl-(N-acetylglucosamine)-L-ala-D-glu-meso-2,6-diaminopimeloyl-D-ala-D-ala → 2 H+ + Two linked disacharide pentapeptide murein units (uncrosslinked, middle of chain) + 2 Undecaprenyl diphosphate | extracellular space | - | lp_1413 | -
R_MCTP1Aex: Murein crosslinking transpeptidase 1A:(A2pm->D-ala) (periplasm) | Two linked disacharide pentapeptide murein units (uncrosslinked, middle of chain) → D-Alanine + Two disacharide linked murein units, pentapeptide crosslinked tetrapeptide (A2pm->D-ala) (middle of chain) | extracellular space | - | lp_1413 | -
R_MDDCP1ex: Murein D,D-carboxypeptidase (murein5px4p) (periplasm) | H2O + Two disacharide linked murein units, pentapeptide crosslinked tetrapeptide (A2pm->D-ala) (middle of chain) → D-Alanine + Two disacharide linked murein units, tetrapeptide corsslinked tetrapeptide (A2pm->D-ala) (middle of chain) | extracellular space | 3.4.16.4 | lp_1278 | -
R_MCTP1Bex: Murein crosslinking transpeptidase 1B:(A2pm->A2pm) (periplasm) | Two linked disacharide pentapeptide murein units (uncrosslinked, middle of chain) → D-Alanyl-D-alanine + Two disacharide linked murein units, pentapeptide corsslinked tripeptide (A2pm->A2pm) (middle of chain) | extracellular space | - | lp_1413 | -
R_MDDCP3ex: Murein D,D-carboxypeptidase (murein5p5p) (periplasm) | H2O + Two linked disacharide pentapeptide murein units (uncrosslinked, middle of chain) → D-Alanine + Two linked disacharide pentapeptide and tetrapeptide murein units (uncrosslinked, middle of chain) | extracellular space | 3.4.16.4 | lp_1278 | -
R_MDDCP4ex: Murein D,D-carboxypeptidase (murein5p4p) (periplasm) | H2O + Two linked disacharide pentapeptide and tetrapeptide murein units (uncrosslinked, middle of chain) → D-Alanine + Two linked disacharide tetrapeptide murein units (uncrosslinked, middle of chain) | extracellular space | 3.4.16.4 | lp_1278 | -
R_FACOAL140t2pp: Fatty-acid-CoA ligase (tetradecanoate transport via vectoral Co-A coupling) | ATP [cytosol] + Coenzyme A [cytosol] + H+ [periplasm] + Tetradecanoate (n-C14:0) [periplasm] → H+ [cytosol] + AMP [cytosol] + Diphosphate [cytosol] + Tetradecanoyl-CoA (n-C14:0CoA) [cytosol] | several | - | - | -
R_FACOAE140: Fatty-acid-CoA thioesterase (tetradecanoate) | H2O + Tetradecanoyl-CoA (n-C14:0CoA) → H+ + Coenzyme A + Tetradecanoate (n-C14:0) | cytosol | 3.1.2.2 | lp_1686 | -
R_FACOAL141t2pp: Fatty-acid-CoA ligase (tetradecenoate transport via vectoral Co-A coupling) | ATP [cytosol] + Coenzyme A [cytosol] + H+ [periplasm] + Tetradecenoate (n-C14:1) [periplasm] → H+ [cytosol] + AMP [cytosol] + Diphosphate [cytosol] + Tetradecenoyl-CoA (n-C14:1CoA) [cytosol] | several | - | - | -
R_FACOAE141: Fatty-acid-CoA thioesterase (tetradecenoate) | H2O + Tetradecenoyl-CoA (n-C14:1CoA) → H+ + Coenzyme A + Tetradecenoate (n-C14:1) | cytosol | - | - | -
R_FACOAL160t2pp: Fatty-acid-CoA ligase (hexadecanoate transport via vectoral Co-A coupling) | ATP [cytosol] + Coenzyme A [cytosol] + H+ [periplasm] + Hexadecanoate (n-C16:0) [periplasm] → H+ [cytosol] + AMP [cytosol] + Diphosphate [cytosol] + Palmitoyl-CoA (n-C16:0CoA) [cytosol] | several | - | - | -
R_FACOAE160: Fatty-acid-CoA thioesterase (hexadecanoate) | H2O + Palmitoyl-CoA (n-C16:0CoA) → H+ + Coenzyme A + Hexadecanoate (n-C16:0) | cytosol | 3.1.2.22 | lp_1686 | -
R_FACOAL161t2pp: Fatty-acid-CoA ligase (hexadecenoate transport via vectoral Co-A coupling) | ATP [cytosol] + Coenzyme A [cytosol] + H+ [periplasm] + Hexadecenoate (n-C16:1) [periplasm] → H+ [cytosol] + AMP [cytosol] + Diphosphate [cytosol] + Hexadecenoyl-CoA (n-C16:1CoA) [cytosol] | several | - | - | -
R_FACOAE161: Fatty-acid-CoA thioesterase (hexadecenoate) | H2O + Hexadecenoyl-CoA (n-C16:1CoA) → H+ + Coenzyme A + Hexadecenoate (n-C16:1) | cytosol | - | lp_1686 | -
R_G1PACT: Glucosamine-1-phosphate N-acetyltransferase | Acetyl-CoA + D-Glucosamine 1-phosphate → H+ + Coenzyme A + N-Acetyl-D-glucosamine 1-phosphate | cytosol | 2.3.1.157 | lp_0467 | -
R_UAGDP: UDP-N-acetylglucosamine diphosphorylase | H+ + N-Acetyl-D-glucosamine 1-phosphate + UTP → Diphosphate + UDP-N-acetyl-D-glucosamine | cytosol | 2.7.7.23 | lp_0467 | -
R_ACGAMT: UDP-N-acetylglucosamine:undecaprenylphosphate N-acetylglucosamine -1-phosphate transferase | UDP-N-acetyl-D-glucosamine + Undecaprenyl phosphate → UMP + Undecaprenyl diphospho N-acetyl-glucosamine | cytosol | - | - | -
R_UAG2E: UDP-N-acetylglucosamine 2-epimerase | UDP-N-acetyl-D-glucosamine ⇌ UDP-N-acetyl-D-mannosamine | cytosol | 5.1.3.14 | lp_1173 | -
R_UAGCVT: UDP-N-acetylglucosamine 1-carboxyvinyltransferase | Phosphoenolpyruvate + UDP-N-acetyl-D-glucosamine → Phosphate + UDP-N-acetyl-3-O-(1-carboxyvinyl)-D-glucosamine | cytosol | 2.5.1.7 | lp_0510 or lp_2361 | -
R_UAPGR: UDP-N-acetylenolpyruvoylglucosamine reductase | H+ + Nicotinamide adenine dinucleotide phosphate - reduced + UDP-N-acetyl-3-O-(1-carboxyvinyl)-D-glucosamine → Nicotinamide adenine dinucleotide phosphate + UDP-N-acetylmuramate | cytosol | 1.3.1.98 | lp_0814 | -
R_UAMAS: UDP-N-acetylmuramoyl-L-alanine synthetase | ATP + L-Alanine + UDP-N-acetylmuramate → ADP + Phosphate + H+ + UDP-N-acetylmuramoyl-L-alanine | cytosol | 6.3.2.8 | lp_1462 | -
R_UAMAGS: UDP-N-acetylmuramoyl-L-alanyl-D-glutamate synthetase | ATP + D-Glutamate + UDP-N-acetylmuramoyl-L-alanine → ADP + Phosphate + H+ + UDP-N-acetylmuramoyl-L-alanyl-D-glutamate | cytosol | 6.3.2.9 | lp_2197 | -
R_UAAGDS: UDP-N-acetylmuramoyl-L-alanyl-D-glutamyl-meso-2,6-diaminopimelate synthetase | ATP + Meso-2,6-Diaminoheptanedioate + UDP-N-acetylmuramoyl-L-alanyl-D-glutamate → ADP + Phosphate + H+ + UDP-N-acetylmuramoyl-L-alanyl-D-gamma-glutamyl-meso-2,6-diaminopimelate | cytosol | 6.3.2.13 | lp_0977 or lp_2380 | -
R_G1PTT: Glucose-1-phosphate thymidylyltransferase | H+ + D-Glucose 1-phosphate + DTTP → Diphosphate + DTDPglucose | cytosol | 2.7.7.24 | lp_1186 | -
R_TDPGDH: DTDPglucose 4,6-dehydratase | DTDPglucose → H2O + DTDP-4-dehydro-6-deoxy-D-glucose | cytosol | 4.2.1.46 | lp_1189 | -
R_TDPDRE: DTDP-4-dehydrorhamnose 3,5-epimerase | DTDP-4-dehydro-6-deoxy-D-glucose → DTDP-4-dehydro-6-deoxy-L-mannose | cytosol | 5.1.3.13 | lp_1188 | -
R_TDPDRR: DTDP-4-dehydrorhamnose reductase | H+ + Nicotinamide adenine dinucleotide phosphate - reduced + DTDP-4-dehydro-6-deoxy-L-mannose → Nicotinamide adenine dinucleotide phosphate + DTDP-L-rhamnose | cytosol | 1.1.1.133 | lp_1190 | -
R_GALUi: UTP-glucose-1-phosphate uridylyltransferase (irreversible) | H+ + D-Glucose 1-phosphate + UTP → UDPglucose + Diphosphate | cytosol | 2.7.7.9 | lp_0757 | -
R_GF6PTA: Glutamine-fructose-6-phosphate transaminase | L-Glutamine + D-Fructose 6-phosphate → L-Glutamate + D-Glucosamine 6-phosphate | cytosol | 2.6.1.16 | lp_0822 or lp_3335 | -
R_PGAMT: Phosphoglucosamine mutase | D-Glucosamine 1-phosphate ⇌ D-Glucosamine 6-phosphate | cytosol | 5.4.2.10 | lp_0820 | -
R_GLUR: Glutamate racemase | D-Glutamate ⇌ L-Glutamate | cytosol | 5.1.1.3 | lp_2268 | -
R_MDDCP5ex: Murein D,D-carboxypeptidase (murein5p3p) (periplasm) | H2O + Two linked disacharide pentapeptide and tripeptide murein units (uncrosslinked, middle of chain) → D-Alanine + Two linked disacharide tetrapeptide and tripeptide murein units (uncrosslinked, middle of chain) | extracellular space | 3.4.16.4 | lp_1278 | -
R_MI1PP: Myo-inositol 1-phosphatase | H2O + 1D-myo-Inositol 1-phosphate → Phosphate + Myo-Inositol | cytosol | 3.1.3.25 | lp_2147 | -
R_UDCPDP: Undecaprenyl-diphosphatase | H2O + Undecaprenyl diphosphate → Phosphate + H+ + Undecaprenyl phosphate | cytosol | - | lp_3407 | -
R_UDCPDPpp: Undecaprenyl-diphosphatase (periplasm) | H2O + Undecaprenyl diphosphate → H+ + Phosphate + Undecaprenyl phosphate | periplasm | - | lp_3407 | -
R_UDPGALM: UDPgalactopyranose mutase | UDPgalactose → UDP-D-galacto-1,4-furanose | cytosol | 5.4.99.9 | lp_1176 | -

Genes: lp_1670, lp_1674, lp_2764, lp_3500, lp_3657, lp_0588, lp_1671, lp_1675, lp_1629, lp_2345, lp_0912, lp_1681, lp_1686, lp_0467, lp_1186, lp_0757, lp_0822, lp_3335, lp_2268, lp_1413, lp_1278, lp_2147, lp_2199, lp_0820, lp_1188, lp_1190, lp_1189, lp_0977, lp_2380, lp_1173, lp_0510, lp_2361, lp_2196, lp_2197, lp_1462, lp_0814, lp_3407, lp_1176, lp_0518